Terpenoid backbone biosynthesis in an organism or community that the file does not name
Subsystem of outputB (diCenzo-GC/Tn-Core), a genome-scale metabolic model of an organism or community that the file does not name. It holds 12 reactions and 6 genes.
The model file names no subsystems; reactions are grouped by the subsystem or pathway that their identifiers have in BiGG, VMH, KEGG or MetaCyc, so a group may be only a fragment of its pathway.

reaction | equation | compartment | EC | gene rule | PMID
isopentenyl-diphosphate:NAD(P)+ oxidoreductase | H+ + NADPH + 1-Hydroxy-2-methyl-2-butenyl 4-diphosphate => H2O + NADP + Isopentenyldiphosphate | cytosol | 1.17.1.2 | smc00016 | -
Geranyl-diphosphate:isopentenyl-diphosphate geranyltrans-transferase | Isopentenyldiphosphate + Geranyldiphosphate => PPi + Farnesyldiphosphate | cytosol | 2.5.1.10 | smc03884 | -
Undecaprenyl diphosphate synthase | 8 Isopentenyldiphosphate + Farnesyldiphosphate => 8 PPi + Bactoprenyl diphosphate | cytosol | 2.5.1.31 | smc02097 | -
Hexaprenyl-pyrophosphate-synthase | 3 Isopentenyldiphosphate + Farnesyldiphosphate => 3 PPi + all-trans-Hexaprenyl diphosphate | cytosol | 2.5.1.83 | unknown gene | -
Dimethylallyl-diphosphate:isopentenyl-diphosphate | Isopentenyldiphosphate + DMAPP => PPi + Geranyldiphosphate | cytosol | 2.5.1.1 | smc03884 | -
dimethyallyl diphosphate:NADP+ oxidoreductase | H+ + NADPH + 1-Hydroxy-2-methyl-2-butenyl 4-diphosphate => H2O + NADP + DMAPP | cytosol | 1.17.1.2 | smc00016 | -
1-Deoxy-D-xylulose-5-phosphate isomeroreductase | NADP + 2-C-methyl-D-erythritol4-phosphate <=> H+ + NADPH + 1-deoxy-D-xylulose5-phosphate | cytosol | 1.1.1.267 | smc03105 | -
1-hydroxy-2-methyl-2-(E)-butenyl 4-diphosphate reductase (ipdp) | H+ + NADH + 1-Hydroxy-2-methyl-2-butenyl 4-diphosphate => H2O + NAD + Isopentenyldiphosphate | cytosol | 1.17.1.2 | smc00016 | -
1-hydroxy-2-methyl-2-(E)-butenyl 4-diphosphate reductase (dmpp) | H+ + NADH + 1-Hydroxy-2-methyl-2-butenyl 4-diphosphate => H2O + NAD + DMAPP | cytosol | 1.17.1.2 | smc00016 | -
CTP: 2-C-Methyl-D-erythritol 4-phosphate cytidylyltransferase | CTP + 2-C-methyl-D-erythritol4-phosphate <=> PPi + 4--cytidine5-diphospho-2-C-methyl-D-erythritol | cytosol | 2.7.7.60 | smc01040 | -
ATP: 4-(Cytidine 5'-diphospho)-2-C-methyl-D-erythritol | ATP + 4--cytidine5-diphospho-2-C-methyl-D-erythritol <=> ADP + 2-phospho-4--cytidine5-diphospho-2-C-methyl-D-erythritol | cytosol | 2.7.1.148 | smc00862 | -
2-Phospho-4-(cytidine 5'-diphospho)-2-C-methyl-D-erythritol | 2-phospho-4--cytidine5-diphospho-2-C-methyl-D-erythritol <=> 2-C-methyl-D-erythritol2-4-cyclodiphosphate + CMP | cytosol | 4.6.1.12 | smc01040 | -

Genes: smc01040, smc00862, smc00016, smc03105, smc03884, smc02097